One subsystem of EMBL GEMs Staphylococcus pseudintermedius HKU10 03, a genome-scale metabolic model of Staphylococcus pseudintermedius HKU10 03: 4 reactions and 7 genes.
The model file names no subsystems; reactions are grouped by the subsystem or pathway that their identifiers have in BiGG, VMH, KEGG or MetaCyc, so a group may be only a fragment of its pathway.

reaction | equation | compartment | EC | gene rule | PMID
2-oxoglutarate synthase (rev) | 2-Oxoglutarate + CoA + H+ + Oxidized ferredoxin => CO2 + Succinyl-CoA + Reduced ferredoxin | cytosol | 1.2.7.3 | P3U61_RS07190 and P3U61_RS07195 | -
Pyruvate carboxylase | ATP + Bicarbonate + Pyruvate => ADP + H+ + Oxaloacetate + Phosphate | cytosol | 6.4.1.1 | WP_014614227.1 | -
Pyruvate dehydrogenase (dihydrolipoamide dehydrogenase) reversible | NAD+ + Dihydrolipoamide => H+ + NADH + Lipoamide | cytosol | 1.8.1.4 | lpdA or WP_015729154.1 or WP_015729751.1 | -
Oxoglutarate dehydrogenase (lipoamide) | 2-Oxoglutarate + H+ + Lipoamide <=> CO2 + S Succinyldihydrolipoamide | cytosol | 1.2.4.2 | P3U61_RS06675 | -

Subsystem: TCA cycle